C_reinhardtii_iCre1355_auto (ankueken/network_reduction_by_balanced_complexes): Transport, extracellular
Organism: an organism or community that the file does not name
31 reactions.
The model file names no subsystems; reactions are grouped by the subsystem or pathway that their identifiers have in BiGG, VMH, KEGG or MetaCyc, so a group may be only a fragment of its pathway.

1. CO2 transporter via diffusion
   CO2 [extracellular space] -> CO2 [cytosol]

2. H2O transport via diffusion
   H2O [extracellular space] -> H2O [cytosol]

3. Ammonia reversible transport
   H+ [extracellular space] + Ammonium [extracellular space] -> H+ [cytosol] + Ammonium [cytosol]

4. O2 transport  diffusion
   O2 [extracellular space] -> O2 [cytosol]

5. Ferrous iron uptake (GTP-dependent), plasma membrane
   Fe2+ [extracellular space] + GTP C10H12N5O14P3 [cytosol] + H2O [cytosol] -> Fe2+ [cytosol] + GDP C10H12N5O11P2 [cytosol] + H+ [cytosol] + Phosphate [cytosol]

6. CO2 transporter via diffusion
   CO2 [cytosol] -> CO2 [extracellular space]

7. H2O transport via diffusion
   H2O [cytosol] -> H2O [extracellular space]

8. Ammonia reversible transport
   H+ [cytosol] + Ammonium [cytosol] -> H+ [extracellular space] + Ammonium [extracellular space]

9. O2 transport  diffusion
   O2 [cytosol] -> O2 [extracellular space]

10. Adenine transport via diffusion
   Adenine [extracellular space] -> Adenine [cytosol]

11. Adenine transport via diffusion
   Adenine [cytosol] -> Adenine [extracellular space]

12. L-glutamine transport via diffusion
   L-Glutamine [extracellular space] -> L-Glutamine [cytosol]

13. L-glutamine transport via diffusion
   L-Glutamine [cytosol] -> L-Glutamine [extracellular space]

14. Glycolate transport via diffusion
   Glycolate C2H3O3 [extracellular space] -> Glycolate C2H3O3 [cytosol]

15. Glycolate transport via diffusion
   Glycolate C2H3O3 [cytosol] -> Glycolate C2H3O3 [extracellular space]

16. Guanine transport
   Guanine [extracellular space] -> Guanine [cytosol]

17. Guanine transport
   Guanine [cytosol] -> Guanine [extracellular space]

18. Ornithine transport via diffusion
   Ornithine [extracellular space] -> Ornithine [cytosol]

19. Ornithine transport via diffusion
   Ornithine [cytosol] -> Ornithine [extracellular space]

20. D-ribose transport via diffusion
   D-Ribose [extracellular space] -> D-Ribose [cytosol]

21. D-ribose transport via diffusion
   D-Ribose [cytosol] -> D-Ribose [extracellular space]

22. Sulfate:Na+ symporter, extracellular
   Sodium [extracellular space] + Sulfate [extracellular space] -> Sodium [cytosol] + Sulfate [cytosol]

23. Sulfate:Na+ symporter, extracellular
   Sodium [cytosol] + Sulfate [cytosol] -> Sodium [extracellular space] + Sulfate [extracellular space]

24. Thiosulfate transport, extracellular
   Thiosulfate [extracellular space] -> Thiosulfate [cytosol]

25. Thiosulfate transport, extracellular
   Thiosulfate [cytosol] -> Thiosulfate [extracellular space]

26. Urate export from cytosol
   H+ [extracellular space] + Urate C5H4N4O3 [extracellular space] -> H+ [cytosol] + Urate C5H4N4O3 [cytosol]

27. Urate export from cytosol
   H+ [cytosol] + Urate C5H4N4O3 [cytosol] -> H+ [extracellular space] + Urate C5H4N4O3 [extracellular space]

28. Urea transport via facilitate diffusion
   Sodium [extracellular space] + Urea CH4N2O [extracellular space] -> Sodium [cytosol] + Urea CH4N2O [cytosol]

29. Urea transport via facilitate diffusion
   Sodium [cytosol] + Urea CH4N2O [cytosol] -> Sodium [extracellular space] + Urea CH4N2O [extracellular space]

30. CO transporter via diffusion
   Carbon monoxide [extracellular space] -> Carbon monoxide [cytosol]

31. CO transporter via diffusion
   Carbon monoxide [cytosol] -> Carbon monoxide [extracellular space]